Biotin metabolism in Helicobacter pylori Hp P 25c
Subsystem of AGORA2 Helicobacter pylori Hp P 25c, a genome-scale metabolic model of Helicobacter pylori Hp P 25c, version 2.01. It holds 8 reactions and 8 genes.
Reactions are grouped by the subsystem they have in other AGORA2 strains.

1. 8-amino-7-oxononanoate synthase, EC 2.3.1.47
   L-alanine + H+ + Pimeloyl-CoA ⇌ 8-Amino-7-oxononanoate + CO2 + CoA  (cytoplasm)

2. adenosylmethionine-8-amino-7-oxononanoate transaminase, EC 2.6.1.62
   8-Amino-7-oxononanoate + S-Adenosyl-L-methionine ⇌ S-Adenosyl-4-methylthio-2-oxobutanoate + 7,8-Diaminononanoate  (cytoplasm)
   Genes: 992111.3.1197.peg

3. dethiobiotin synthase, EC 6.3.3.3
   ATP + CO2 + 7,8-Diaminononanoate → ADP + Dethiobiotin + 3 H+ + phosphate  (cytoplasm)
   Genes: 992111.3.116.peg

4. Biotin synthase, EC 2.8.1.6
   S-Adenosyl-L-methionine + Dethiobiotin + Sulfur → Biotin + 5-Deoxyadenosine + H+ + L-methionine  (cytoplasm)
   Genes: 992111.3.4.peg

5. Biotin sulfoxide reductase, EC 1.-.-.-
   d-biotin d-sulfoxide + H+ + NADH → Biotin + H2O + NAD+  (cytoplasm)
   Genes: WP_000028330.1 or AYS75_RS03625

6. Biotin sulfoxide reductase, EC 1.-.-.-
   d-biotin d-sulfoxide + H+ + NADPH → Biotin + H2O + NADP+  (cytoplasm)
   Genes: WP_000028330.1 or AYS75_RS03625

7. biotin-carboxyl-carrier-protein:carbon-dioxide ligase (ADP-forming)
   Holocarboxylase (biotin covalent bound to Lys residue of apoC) + ATP + Bicarbonate → ADP + Carboxybiotin-carboxyl-carrier protein + H+ + phosphate  (cytoplasm)
   Genes: AYS75_RS03445 and unknown gene and AYS75_RS03440 and unknown gene

8. Malonyl-CoA methyltransferase BioC, EC 2.1.1.197
   S-Adenosyl-L-methionine + Malonyl-CoA → S-Adenosyl-L-homocysteine + Malonyl-CoA methyl ester  (cytoplasm)
   Genes: 992111.3.1396_2.peg

Genes: 992111.3.1197.peg, WP_000028330.1, AYS75_RS03625, AYS75_RS03445, AYS75_RS03440, 992111.3.4.peg, 992111.3.116.peg, 992111.3.1396_2.peg